B_fragilis_HM_713 (behzadk/ParaGEM): Transport, Outer Membrane
Organism: an organism or community that the file does not name
14 reactions and 7 genes.
The model file names no subsystems; reactions are grouped by the subsystem or pathway that their identifiers have in BiGG, VMH, KEGG or MetaCyc, so a group may be only a fragment of its pathway.

1. 3-methylbutanoic acid transport via diffusion (extracellular to periplasm) (3MBtex)
   3-Methylbutanoic acid [extracellular space] <=> 3-Methylbutanoic acid [periplasm]
   Genes: EIY42585_1 or EIY47133_1

2. 4-Hydroxybenzoate transport (extracellular) (4HBZtex)
   4-Hydroxybenzoate [extracellular space] <=> 4-Hydroxybenzoate [periplasm]
   Genes: EIY42585_1 or EIY47133_1

3. Deoxyadenosine transport via diffusion (extracellular to periplasm) (DADNtex)
   Deoxyadenosine [extracellular space] <=> Deoxyadenosine [periplasm]

4. Deoxycytidine transport via diffusion (extracellular to periplasm) (DCYTtex)
   Deoxycytidine [extracellular space] <=> Deoxycytidine [periplasm]

5. Deoxyuridine transport via diffusion (extracellular to periplasm) (DURItex)
   Deoxyuridine [extracellular space] <=> Deoxyuridine [periplasm]

6. Guanine transport via diffusion (extracellular to periplasm) (GUAtex)
   Guanine [extracellular space] <=> Guanine [periplasm]
   Genes: EIY42585_1 or EIY47133_1

7. 4-hydroxyphenylacetate transport via diffusion (extracellular to periplasm) (HPAtex)
   4-Hydroxyphenylacetate [extracellular space] <=> 4-Hydroxyphenylacetate [periplasm]
   Genes: EIY44099_1

8. Inosine transport via diffusion (extracellular to periplasm) (INStex)
   Inosine [extracellular space] <=> Inosine [periplasm]

9. Salmochelin S4 Fe III transport via ton system extracellular (SALCHS4FEtonex)
   H+ [periplasm] + Salmochelin-S4-Fe-III [extracellular space] => H+ [cytosol] + Salmochelin-S4-Fe-III [periplasm]

10. Toluene  outer membrane porin transport (TOLtex)
   Toluene [extracellular space] <=> Toluene [periplasm]
   Genes: EIY42585_1 or EIY47133_1

11. Novobiocin transport via diffusion (extracellular to periplasm) (NOVBCNtex)
   Novobiocin [extracellular space] <=> Novobiocin [periplasm]
   Genes: none (spontaneous)

12. Novobiocin transport via TolC system (NOVBCNtpp)
   H+ [periplasm] + Novobiocin [periplasm] => H+ [cytosol] + Novobiocin [extracellular space]
   Genes: (EIY43970_1 and EIY48245_1 and EIY50961_1) or (EIY48244_1 and EIY48245_1 and EIY50961_1)

13. Rifampin transport via diffusion (extracellular to periplasm) (RFAMPtex)
   Rifampin [extracellular space] <=> Rifampin [periplasm]
   Genes: none (spontaneous)

14. Rifampin transport via TolC system (RFAMPtpp)
   H+ [periplasm] + Rifampin [periplasm] => H+ [cytosol] + Rifampin [extracellular space]
   Genes: (EIY43970_1 and EIY48245_1 and EIY50961_1) or (EIY48244_1 and EIY48245_1 and EIY50961_1)